Reactions with no subsystem in Leptospira interrogans serovar Hardjo-prajitno
Subsystem of 38347.3 (emmamglass/PATHGENN), a genome-scale metabolic model of Leptospira interrogans serovar Hardjo-prajitno. It holds 98 reactions and 157 genes.
The model names genes by KEGG entries, such as lil:LB_327. These are probably homologs, not this organism's own genes.

1. Aconitate Hydratase, Glyoxysome, EC 4.2.1.3
   Citrate ⇌ Isocitrate  (cytosol)
   Genes: lil:LB_327 or hyf:DTO96_101282

2. rxn03282, EC 1.1.1.1
   5beta-Cholestane-3alpha,7alpha,26-triol + NAD ⇌ 3alpha,7alpha-Dihydroxy-5beta-cholestan-26-al + NADH + H+  (cytosol)
   Genes: lil:LA_0325 or lic:LIC_11357 or lic:LIC_11586 or bxe:Bxe_C1266 or tpe:Tpen_1516 or lil:LA_2361

3. 3alpha,7alpha-Dihydroxy-5beta-cholestan-26-al:NAD+ oxidoreductase, EC 1.2.1.3
   H2O + NAD + 3alpha,7alpha-Dihydroxy-5beta-cholestan-26-al ⇌ 3alpha,7alpha-Dihydroxy-5beta-cholestanate + NADH + 2 H+  (cytosol)
   Genes: sld:T261_0279 or lil:LA_0869

4. tRNA-guanine:queuine tRNA-ribosyltransferase, EC 2.4.2.29
   Base Q + tRNA guanine ⇌ tRNA queuine + Guanine  (cytosol)
   Genes: psf:PSE_3210 or lil:LA_3095

5. dTDPglucose 4-epimerase, EC 5.1.3.2
   dTDPglucose ⇌ dTDP-galactose  (cytosol)
   Genes: lil:LA_4261 or lil:LA_3948 or vdi:Vdis_0456 or fcr:HYN56_01755

6. Hydrogen Sulfide Nadp Oxidoreductase
   H2S + 3 H2O + NADP ⇌ Sulfite + NADPH + 5 H+  (cytosol)
   Genes: htr:EPV75_00530

7. O3-Acetyl-L-serine acetate-lyase (adding hydrogen sulfide), EC 2.5.1.47, 2.5.1.49
   H2S2O3 + O-Acetyl-L-serine + trdrd ⇌ Acetate + H+ + Sulfite + L-Cysteine + trdox  (cytosol)
   Genes: lic:LIC_11852 or lil:LA_1719 or lil:LA_2097

8. Citrate Oxaloacetate-Lyase (Forming Acetate From The Pro-S Carboxymethyl Group Of Citrate), EC 4.1.3.6
   Citrate ⇌ Acetate + Oxaloacetate  (cytosol)
   Genes: lil:LA_2841

9. O-Succinylhomoserine (Thiol)-Lyase, EC 2.5.1.48
   L-Cysteine + O-Succinyl-L-homoserine → Cystathionine + Succinate + H+  (cytosol)
   Genes: lil:LA_0113

10. Protein biosynthesis
   0.5 L-Alanine + 0.25 L-Arginine + 0.5 L-Asparagine + 0.5 L-Aspartate + 0.05 L-Cysteine + 0.25 L-Glutamine + 0.5 L-Glutamate + 0.5 Glycine + 0.05 L-Histidine + 0.5 L-Isoleucine + 0.5 L-Leucine + 0.5 L-Lysine + 0.25 L-Methionine + 0.5 L-Phenylalanine + 0.25 L-Proline + 0.5 L-Serine + 0.5 L-Threonine + 0.05 L-Tryptophan + 0.25 L-Tyrosine + 0.5 L-Valine + H2O + 20 ATP → Protein biosynthesis + 20 ADP + 20 Phosphate  (cytosol)

11. Biomass Reaction
   0.4 Protein biosynthesis + 0.15 RNA transcription + 0.05 DNA replication + 0.05 Lipid + 0.2 Cofactor Pool + 20 H2O + 20 ATP → Biomass + 20 ADP + 20 Phosphate  (cytosol)

12. 1-Carboxyvinyl carboxyphosphonate phosphorylmutase (decarboxylating), EC 2.7.8.23
   Carboxyphosphonoenolpyruvate + H+ ⇌ (Hydroxyphosphinyl)pyruvate + CO2  (cytosol)
   Genes: ag:CAA48139

13. UDP-N-acetyl-D-glucosamine:protein-O-beta-N-acetyl-D-glucosaminyl transferase, EC 2.4.1.255
   UDP-N-acetylglucosamine + [Protein]-L-serine ⇌ UDP + [Protein]-3-O-(N-acetyl-D-glucosaminyl)-L-serine  (cytosol)
   Genes: sye:Syncc9902_0114 or hadh:FRZ61_40400 or bpdz:BBN53_08670 or tvi:Thivi_0880 or mthd:A3224_11795

14. N-Acetylmuramoyl-Ala amidohydrolase, EC 3.5.1.28
   N-Acetylmuramoyl-Ala + H2O ⇌ N-Acetyl-D-muramoate + L-Alanine  (cytosol)
   Genes: lys:LBYS11_15145 or cth:Cthe_0605 or lie:LIF_A0392 or cpo:COPRO5265_1143 or tfr:BR63_15455 or lil:LA_2200 or lic:LIC_10739

15. Acylphosphatase, EC 3.6.1.7
   1,3-Bisphospho-D-glycerate + H2O → 3-Phosphoglycerate + Phosphate + H+  (cytosol)
   Genes: lil:LA_3975

16. Cytochrome C Oxidase, EC 1.7.2.1, 1.9.3.1
   O2 + 4 H+ + 4 Cytochrome c2+ ⇌ 2 H2O + 4 Cytochrome c3+  (cytosol)
   Genes: lie:LIF_A0210 or lil:LA_0244 or hhy:Halhy_4875 or lic:LIC_10208

17. Pled, EC 2.7.7.65
   2 GTP ⇌ cdiGMP + 2 PPi + 2 H+  (cytosol)
   Genes: mthr:MSTHT_0740 or slac:SKTS_23530 or sua:Saut_0637 or dwd:DSCW_34400 or ccz:CCALI_01052 or csq:CSCA_1240 or psyh:D0S48_12660 or ppsc:EHS13_33865 or afw:Anae109_2257 or tjr:TherJR_1765 or tph:TPChic_0981 or paco:AACT_2886 or mbu:Mbur_1899 or synp:Syn7502_00472 or pdx:Psed_6431 or amyy:YIM_28115 or gsb:GSUB_11755 or acp:A2cp1_2585 or dsf:UWK_03168 or cale:FDN13_13375 or mzi:HWN40_09105 or kst:KSMBR1_1896 or dms:E8L03_02300 or pace:A6070_09145 or csn:Cyast_1025 or awa:AA650_14330 or mmet:MCMEM_0128 or tkm:TK90_0100 or mpy:Mpsy_1340 or agv:OJF2_49420 or pcay:FRD00_28285 or samy:DB32_003169 or acy:Anacy_4400 or mbu:Mbur_2108 or dto:TOL2_C38020 or ppd:Ppro_1380 or des:DSOUD_1479

18. Phosphodiesterase (Misleading), EC 3.1.4.52
   H2O + cdiGMP ⇌ 5'-Phosphoguanylyl(3'->5')guanosine + H+  (cytosol)
   Genes: lew:DAI21_21145 or kor:AWR26_04425 or keu:S101446_00590 or gxl:H845_1457 or salh:HMF8227_02526 or vas:GT360_09370 or mad:HP15_p187g91 or kor:AWR26_15100 or amac:MASE_09290 or scot:HBA18_16695

19. Atp:L-Selenomethione S-Adenosyltransferase, EC 2.5.1.6
   Selenomethionine + H2O + ATP ⇌ Se-Adenosylselenomethionine + Phosphate + PPi + H+  (cytosol)
   Genes: lil:LA_2633

20. ethanol:quinone oxidoreductase, EC 1.1.5.5
   Ethanol + Q ⇌ QH2 + Acetaldehyde  (cytosol)
   Genes: izh:FEM41_11950

21. (FeFe)-hydrogenase, EC 1.12.7.2, 1.12.99.-
   2 H+ + 2 Reducedferredoxin ⇌ H2 + 2 Oxidizedferredoxin  (cytosol)
   Genes: barc:AOA65_1904 or thg:TCELL_1277 or hala:Hrd1104_02780 or emi:Emin_1130 or tsc:TSC_c14200 or nth:Nther_0884

22. Hydrogen-sulfide:ferredoxin oxidoreductase, EC 1.8.7.1
   7 H+ + Selenite + 6 Reducedferredoxin ⇌ 3 H2O + Selenide + 6 Oxidizedferredoxin  (cytosol)
   Genes: lil:LA_4216

23. Hydrogen selenide:NADP+ oxidoreductase, EC 1.8.1.2
   3 H2O + 3 NADPH + Selenide ⇌ 3 NADP + 10 H+ + Selenite  (cytosol)

24. Zeta Carotene Hydrogen Donor Oxygen Oxidoreductase
   Neurosporene + H2 → zeta-Carotene  (cytosol)
   Genes: pof:GS400_07980

25. Se-Adenosylselenohomocysteine hydrolase, EC 3.3.1.1
   Se-Adenosylselenohomocysteine + H2O ⇌ Selenohomocysteine + Adenosine  (cytosol)
   Genes: lil:LB_106

26. Dihydrolipoyllysine-Residue (2-Methylpropanoyl)Transferase, Isovaleryl-Coa Forming, EC 2.3.1.168
   S-(3-Methylbutanoyl)-dihydrolipoamide + CoA ⇌ Dihydrolipoamide + Isovaleryl-CoA  (cytosol)
   Genes: efv:CHH26_09260

27. Dihydrolipoyllysine-Residue (2-Methylpropanoyl)Transferase, 2-Methylbutanoyl-Coa Forming, EC 2.3.1.168
   S-(2-Methylbutanoyl)-dihydrolipoamide + CoA ⇌ 2-Methylbutyryl-CoA + Dihydrolipoamide  (cytosol)
   Genes: efv:CHH26_09260

28. Dihydrolipoamide Dehydrogenase, EC 1.8.1.4
   NAD + Dihydrolipoamide ⇌ NADH + H+ + Lipoamide  (cytosol)
   Genes: lil:LA_2115 or lil:LA_2886 or lil:LA_1223

29. PYRUVATEDECARB-RXN, EC 1.2.4.1
   Lipoamide + Pyruvate + H+ → CO2 + S-Acetyldihydrolipoamide  (cytosol)
   Genes: lil:LA_2009 or lil:LA_2010

30. 3-Methyl-2-Oxobutanoate:Lipoamide Oxidoreductase(Decarboxylating And Acceptor-2-Methylpropanoylating), EC 1.2.4.4
   H+ + 3-Methyl-2-oxobutanoate + Lipoamide → CO2 + S-(2-Methylpropionyl)-dihydrolipoamide  (cytosol)
   Genes: stq:Spith_2022

31. 2-oxoisovalerate dehydrogenase, putative / 3-methyl-2-oxobutanoate dehydrogenase, putative / branched-chain alpha-keto acid dehydrogenase E1 alpha subunit, putative, EC 1.2.4.4
   2-Oxo-3-methylvalerate + H+ + Lipoamide ⇌ CO2 + S-(2-Methylbutanoyl)-dihydrolipoamide  (cytosol)
   Genes: stq:Spith_2022

32. 2-Propyn-1-al:NAD+ oxidoreductase, EC 1.2.1.3
   2-Propyn-1-al + H2O + NAD ⇌ Propynoate + NADH + 2 H+  (cytosol)
   Genes: sld:T261_0279 or lil:LA_0869

33. Protein N6 Octanoyl Lysine Sulfur Sulfurtransferase
   2 S + Protein N6-(octanoyl)lysine + S-Adenosyl-L-methionine ⇌ 5'-Deoxyadenosine + Protein N6-(lipoyl)lysine + L-Methionine + H+  (cytosol)
   Genes: lic:LIC_11646

34. Methanol Hydrogen Peroxide Oxidoreductase, EC 1.11.1.21, 1.11.1.6, 1.11.1.7
   H2O2 + Methanol → Formaldehyde + 2 H2O  (cytosol)
   Genes: lil:LA_1859 or sauo:BV401_39280

35. ATP:adenylylsulfate 3'-phosphotransferase, EC 2.7.1.25
   ATP + Adenylylselenate ⇌ 3'-Phosphoadenylylselenate + ADP + H+  (cytosol)
   Genes: trb:HB776_07385 or mym:A176_004709 or aol:S58_11700 or brq:CIT40_27720 or nmv:NITMOv2_0338 or azc:AZC_0928

36. (5-L-Glutamyl)-Peptide:Se-Methylselenocysteine 5-Glutamyltransferase, EC 2.3.2.2
   Se-Methylselenocysteine + (5-L-Glutamyl)-peptide ⇌ 5-L-Glutamyl-Se-methylselenocysteine + Peptide  (cytosol)
   Genes: lil:LA_2105

37. gamma-glutamyltranspeptidase family protein, EC 2.3.2.2
   Leukotriene C4 + H2O ⇌ LTD4 + 2-Aminoglutaric acid  (cytosol)
   Genes: lil:LA_2105

38. Gamma Glutamyl Beta Aminopropiononitrile Amidohydrolase
   2-Aminoglutaric acid + H+ + L-3-Cyanoalanine → gamma-Glutamyl-3-aminopropiononitrile + H2O + CO2  (cytosol)
   Genes: lil:LA_2105

39. N-acyl-L-homoserine-lactone lactonohydrolase, EC 3.1.1.81
   N-Acyl-L-homoserine lactone + H2O ⇌ N-Acyl-L-homoserine + H+  (cytosol)
   Genes: lic:LIC_10092 or tav:G4V39_09295

40. tRNA containing 5-carboxymethylaminomethyl-2-thiouridine:oxygenoxidoreductase, EC 1.5.3.-
   tRNA containing cnm5s2U + H2O + O2 ⇌ tRNA containing 5-aminomethyl-2-thiouridine + H2O2 + Glyoxalate  (cytosol)
   Genes: lic:LIC_10648

41. S-adenosyl-L-methionine:tRNA 5-methylaminomethyl-2-thiouridinemethyltransferase, EC 2.1.1.61
   tRNA containing 5-aminomethyl-2-thiouridine + S-Adenosyl-L-methionine ⇌ tRNA containing 5-methylaminomethyl-2-thiouridylate + S-Adenosyl-homocysteine + H+  (cytosol)
   Genes: lic:LIC_10648

42. (S)-2-Acetolactate pyruvate-lyase (carboxylating), EC 2.2.1.6
   Pyruvate + 2-Hydroxyethyl-ThPP ⇌ (2S)-2-hydroxy-2-methyl-3-oxobutanoate + TPP  (cytosol)
   Genes: lil:LA_2570 or lic:LIC_12764 or lil:LA_2569 or rub:GBA63_11955

43. (S)-2-Aceto-2-hydroxybutanoate pyruvate-lyase (carboxylating), EC 2.2.1.6
   2-Oxobutyrate + 2-Hydroxyethyl-ThPP ⇌ 2-Aceto-2-hydroxybutanoate + TPP  (cytosol)
   Genes: lil:LA_2570 or lic:LIC_12764 or lil:LA_2569 or rub:GBA63_11955

44. 2-Acetolactate pyruvate-lyase (carboxylating), EC 2.2.1.6
   Pyruvate + 2-Hydroxyethyl-ThPP ⇌ TPP + ALCTT  (cytosol)
   Genes: lil:LA_2570 or lic:LIC_12764 or lil:LA_2569 or rub:GBA63_11955

45. 4-amino-4-deoxy-alpha-L-arabinopyranosyl ditrans,octacis-undecaprenyl phosphate:KDO2-lipid A 4-amino-4-deoxy-alpha-L-arabinopyranosyltransferase, EC 2.4.2.43
   kdo2-lipid a + Undecaprenyl phosphate alpha-L-Ara4N ⇌ alpha-Kdo-(2->4)-alpha-Kdo-(2->6)-[4-P-L-Ara4N]-lipid A + (2Z,6Z,10Z,14Z,18Z,22Z,26Z,30Z,34E,38E)-3,7,11,15,19,23,27,31,35,39,43-undecamethyltetratetraconta-2,6,10,14,18,22,26,30,34,38,42-undecaen-1-yl phosphate  (cytosol)
   Genes: wgl:WIGMOR_0620

46. UDP-glucose:ditrans,octacis-undecaprenyl-phosphate glucose phosphotransferase, EC 2.7.8.31
   (2Z,6Z,10Z,14Z,18Z,22Z,26Z,30Z,34E,38E)-3,7,11,15,19,23,27,31,35,39,43-undecamethyltetratetraconta-2,6,10,14,18,22,26,30,34,38,42-undecaen-1-yl phosphate + UDP-glucose ⇌ alpha-D-Glucopyranosyl-diphospho-ditrans,octacis-undecaprenol + UMP  (cytosol)
   Genes: psu:Psesu_2996 or bbt:BBta_1068 or agv:OJF2_64560

47. Undecaprenyl Phosphate-Alpha-L-Ara4N Transferase, EC 2.4.2.43
   Lipid IV(A) + Undecaprenyl phosphate alpha-L-Ara4N ⇌ Lipid IIA + (2Z,6Z,10Z,14Z,18Z,22Z,26Z,30Z,34E,38E)-3,7,11,15,19,23,27,31,35,39,43-undecamethyltetratetraconta-2,6,10,14,18,22,26,30,34,38,42-undecaen-1-yl phosphate  (cytosol)
   Genes: wgl:WIGMOR_0620

48. Undecaprenyl Phosphate-Alpha-L-Ara4N Transferase, EC 2.4.2.43
   kdo2-lipid iva + Undecaprenyl phosphate alpha-L-Ara4N ⇌ 4'-alpha-L-Ara4N-alpha-KDO-(2->4)-alpha-KDO-(2->6)-lipid IVA + (2Z,6Z,10Z,14Z,18Z,22Z,26Z,30Z,34E,38E)-3,7,11,15,19,23,27,31,35,39,43-undecamethyltetratetraconta-2,6,10,14,18,22,26,30,34,38,42-undecaen-1-yl phosphate  (cytosol)
   Genes: wgl:WIGMOR_0620

49. CTP:tRNA cytidylyltransferase, EC 2.7.7.72
   tRNA with a 3' cytidine + CTP ⇌ tRNA with a 3' CC + PPi + H+  (cytosol)
   Genes: bba:Bd1820 or lbi:LEPBI_I2850 or sth:STH1805 or fmo:C4N19_00565

50. ATP:tRNA adenylyltransferase, EC 2.7.7.72
   tRNA with a 3' CC + ATP ⇌ tRNA with a 3' CCA end + PPi + H+  (cytosol)
   Genes: bba:Bd1820 or lbi:LEPBI_I2850 or sth:STH1805 or fmo:C4N19_00565

51. 4a-hydroxytetrahydrobiopterin hydro-lyase, EC 4.2.1.96
   4a-Hydroxytetrahydrobiopterin ⇌ Dihydrobiopterin + H2O  (cytosol)
   Genes: lil:LB_335

52. GDP-mannose:GlcA-beta-(1->2)-D-Man-alpha-(1->3)-D-Glc-beta-(1->4)-D-Glc-alpha-1-diphospho-ditrans,octacis-undecaprenol 4-beta-mannosyltransferase, EC 2.4.1.251
   D-GlcA-beta-(1->2)-D-Man-alpha-(1->3)-D-Glc-beta-(1->4)-D-Glc-alpha-1-diphospho-ditrans,octacis-undecaprenol + GDP-mannose ⇌ D-Man-beta-(1,4)- GlcA-beta-(1,2)-D-Man-alpha-(1,3)-D-Glc-beta-(1,4)-Glc-alpha-1-diphosphoundecaprenol + GDP  (cytosol)
   Genes: mik:FOE78_04005

53. 1.3.1.10-RXN, EC 1.3.1.104, 1.3.1.39
   Acyl-[acyl-carrier protein] + NADP ⇌ trans-2,3-Dehydroacyl-[acyl-carrier protein] + NADPH + H+  (cytosol)
   Genes: lkm:EFP84_19320

54. ATP:N-acetyl-D-glucosamine 1-phosphotransferase, EC 2.7.1.162
   ATP + N-Acetyl-beta-D-glucosamine ⇌ 2-acetamido-2-deoxy-1-O-phosphonato-alpha-D-glucopyranose + ADP + H+  (cytosol)
   Genes: bsto:C0V70_18545 or lagg:B0E33_08875

55. 2-dehydro-L-idonate:NADP+ 5-oxidoreductase, EC 1.1.1.274
   2-Dehydro-D-galactonate + NADP ⇌ 2,5-diketo-D-gluconate + NADPH + H+  (cytosol)
   Genes: amyy:YIM_39670

56. Monocarboxylic acid amide amidohydrolase, EC 3.5.1.4
   Monocarboxylic acid amide + H2O ⇌ NH3 + Carboxylic acid  (cytosol)
   Genes: lil:LA_1333 or lagg:B0E33_10030 or fbt:D770_25305

57. 2-Acylglycerol Acylhydrolase, EC 3.1.1.23
   2-Glyceride + H2O ⇌ Carboxylic acid + H+ + Glycerol  (cytosol)
   Genes: pset:THL1_3734

58. cardiolipin synthase (periplasmic, n-C18:0)
   2 Phosphatidylglycerol dioctadecanoyl ⇌ Glycerol + cardiolipin tetraoctadecanoyl  (cytosol)

59. cardiolipin hydrolase (periplasm, n-C18:0)
   cardiolipin tetraoctadecanoyl + H2O ⇌ Phosphatidylglycerol dioctadecanoyl + 1,2-dioctadecanoyl-sn-glycerol 3-phosphate  (cytosol)

60. Phospholipase A2 (phosphatidate, n-C18:0) (periplasm), EC 3.1.1.4
   1,2-dioctadecanoyl-sn-glycerol 3-phosphate + H2O ⇌ ocdca + 1-octadecanoyl-sn-glycerol 3-phosphate + 2 H+  (cytosol)

61. Lysophospholipase L1 (2-acylglycerophosphotidate, n-C18:0) (periplasm), EC 3.1.1.5
   H2O + 1-octadecanoyl-sn-glycerol 3-phosphate ⇌ H+ + Glycerol-3-phosphate + ocdca  (cytosol)

62. Phosphatidylglycerol synthase (n-C14:0), EC 2.7.8.5
   CDP-1,2-ditetradecanoylglycerol + Glycerol-3-phosphate ⇌ CMP + Phosphatidylglycerophosphate ditetradecanoyl  (cytosol)

63. Lipid composition
   0.005 Phosphatidylglycerophosphate ditetradecanoyl + 0.005 Phosphatidylglycerophosphate dihexadecanoyl + 0.005 Diglucosyl-1,2 dipalmitoylglycerol + 0.005 Phosphatidylglycerol dioctadecanoyl + 0.005 Diglucosyl-1,2 dimyristoylglycerol + 0.005 Monoglucosyl-1,2 dipalmitoylglycerol + 0.005 Monoglucosyl-1,2 dimyristoylglycerol → Lipid  (cytosol)

64. myristoyl-glycerol-3-phosphate O-acyltransferase, EC 2.3.1.15
   Glycerol-3-phosphate + Myristoyl-CoA ⇌ CoA + 1-tetradecanoyl-sn-glycerol 3-phosphate  (cytosol)

65. myristoyl-1-acylglycerol-3-phosphate O-acyltransferase, EC 2.3.1.51
   1-tetradecanoyl-sn-glycerol 3-phosphate + H+ + Myristoyl-CoA ⇌ 1,2-ditetradecanoyl-sn-glycerol 3-phosphate + CoA  (cytosol)

66. CDP-Diacylglycerol pyrophostatase (n-C14:0), EC 3.6.1.26
   CDP-1,2-ditetradecanoylglycerol + H2O ⇌ CMP + H+ + 1,2-ditetradecanoyl-sn-glycerol 3-phosphate  (cytosol)

67. diacylglycerol kinase (n-C14:0), EC 2.7.1.107
   ATP + 1,2-Diacyl-sn-glycerol ditetradecanoyl ⇌ ADP + 1,2-ditetradecanoyl-sn-glycerol 3-phosphate  (cytosol)

68. Lysophospholipase L2 (2-acylglycerophosphotidate, n-C16:0), EC 3.1.1.5
   H2O + 2-hexadecanoyl-sn-glycerol 3-phosphate ⇌ 2 H+ + Glycerol-3-phosphate + Palmitate  (cytosol)

69. Phosphatidylglycerol synthase (n-C16:0), EC 2.7.8.5
   Glycerol-3-phosphate + CDP-1,2-dihexadecanoylglycerol ⇌ CMP + Phosphatidylglycerophosphate dihexadecanoyl  (cytosol)

70. Phospholipase A1 (phosphatidate, n-C16:0) (periplasm), EC 3.1.1.32
   H2O + 1,2-dihexadecanoyl-sn-glycerol 3-phosphate ⇌ 2-hexadecanoyl-sn-glycerol 3-phosphate + H+ + Palmitate  (cytosol)

71. fatty acid synthase (n-C18:0)
   2 NADPH + 3 H+ + Malonyl-CoA + Palmitate → H2O + 2 NADP + CoA + CO2 + ocdca  (cytosol)

72. GDP-mannose:D-Glc-beta-(1->4)-Glc-alpha-1-diphospho-ditrans,octacis-undecaprenol 3-alpha-mannosyltransferase, EC 2.4.1.252
   D-Glc-beta-(1->4)-Glc-alpha-1-diphospho-ditrans,octacis-undecaprenol + GDP-mannose ⇌ D-Man-alpha-(1->3)-D-Glc-beta-(1->4)-D-Glc-alpha-1-diphospho-ditrans,octacis-undecaprenol + GDP  (cytosol)
   Genes: fes:HER31_17020

73. Reduced-Riboflavin:Nad+ Oxidoreductase, EC 1.5.1.30, 1.5.1.41
   NADH + 2 H+ + Riboflavin ⇌ Reduced riboflavin + NAD  (cytosol)
   Genes: lje:BUE77_07795

74. Fadh2:Nad+ Oxidoreductase, EC 1.5.1.37
   NADH + FAD + H+ ⇌ NAD + FADH2  (cytosol)
   Genes: lje:BUE77_07795

75. Nicotinate Nucleotide Pyrophosphate Phosphoribosyltransferase Carboxylating
   H+ + 5 PRPP + 3 Quinolinate → 6 PPi + 13 CO + 3 Nicotinate ribonucleotide  (cytosol)
   Genes: lil:LA_3086

76. 4-(phosphonooxy)threonine:NAD oxidoreductase, EC 1.1.1.262
   NAD + 4-(Phosphonooxy)-threonine → NADH + CO2 + 3-Amino-2-oxopropyl phosphate  (cytosol)
   Genes: lis:LIL_12910

77. Fructokinase, EC 2.7.1.1, 2.7.1.4
   ATP + D-Fructose ⇌ ADP + H+ + D-fructose-6-phosphate  (cytosol)
   Genes: bme:BMEI1779

78. 3'(2'),5'-BISPHOSPHATE-NUCLEOTIDASE-RXN, EC 3.1.3.7
   H2O + Adenosine 3-5-bisphosphate → Phosphate + AMP  (cytosol)
   Genes: dat:HRM2_10850 or kst:KSMBR1_2007

79. Melibiose Galactohydrolase (Glc-A)
   H2O + Melibiose ⇌ Galactose + ALPHA-D-GLUCOSE  (cytosol)
   Genes: lis:LIL_12491

80. (3R)-3-hydroxyacyl-CoA hydro-lyase, EC 4.2.1.119
   (R)-3-Hydroxyacyl-CoA ⇌ trans-2-Enoyl-CoA + H2O  (cytosol)
   Genes: htu:Htur_2338

81. biotin carboxylase, EC 6.3.4.14
   ATP + H2CO3 + Holo-[carboxylase] ⇌ Carboxybiotin-carboxyl-carrier protein + ADP + Phosphate + H+  (cytosol)
   Genes: asip:AQUSIP_19940

82. NADH:(quinone-acceptor) oxidoreductase, EC 1.6.5.2
   Vitamin K + NADH + H+ ⇌ Reduced Vitamin K + NAD  (cytosol)
   Genes: pact:CA264_10595 or dat:HRM2_16600

83. Histidinol dehydrogenase, EC 1.1.1.23
   H2O + 2 NAD + L-Histidinol ⇌ 2 NADH + 3 H+ + L-Histidine  (cytosol)
   Genes: lic:LIC_11453

84. Udp-N-Acetyl-D-Galactosamine:D-Glucuronyl-N-Acetyl-1,3-Beta-D-Galactosaminylproteoglycan Beta-1,4-N-Acetylgalactosaminyltransferase, EC 2.4.1.175
   D-Glucuronyl-N-acetyl-1,3-beta-D-galactosaminylproteoglycan + UDP-N-acetyl-D-galactosamine ⇌ N-Acetyl-beta-D-galactosaminyl-1,4-beta-D-glucuronyl-N-acetyl-1,3- beta-D-galactosaminylproteoglycan + UDP  (cytosol)
   Genes: this:HZT40_01845 or ifl:C1H71_08995

85. Udp Glucose Nad 6 Oxidoreductase
   H2O + NAD + UDP-glucose → NADH + 4 H+ + UDPglucuronate  (cytosol)
   Genes: lil:LA_1459

86. Alpha-D-Glucuronate:N-Acetyl-Beta-D-Galactosaminyl-(1->4)-Beta-D-Glucuronosyl-Proteoglycan 3-Beta-Glucuronosyltransferase, EC 2.4.1.226
   N-Acetyl-beta-D-galactosaminyl-(1->4)-beta-D- glucuronosylproteoglycan + UDPglucuronate ⇌ beta-D-Glucuronosyl-(1->3)-N-acetyl-beta-D-galactosaminyl-(1->4)- beta-D-glucuronosylproteoglycan + UDP  (cytosol)
   Genes: this:HZT40_01845 or ifl:C1H71_08995

87. [enzyme]-S-sulfanylcysteine:tRNA-uridine sulfurtransferase(ATP-hydrolysing), EC 2.8.1.4
   tRNA uridine + C15812 + ATP ⇌ tRNA containing s2U + C15811 + PPi + AMP  (cytosol)
   Genes: lil:LA_1487

88. palmitoyl-UDP-glucosyltransferase (monoglucosyl)
   1,2-Diacyl-sn-glycerol dihexadecanoyl + UDP-glucose ⇌ Monoglucosyl-1,2 dipalmitoylglycerol + UDP  (cytosol)

89. palmitoyl-UDP-glucosyltransferase (diglucosyl)
   UDP-glucose + Monoglucosyl-1,2 dipalmitoylglycerol ⇌ UDP + Diglucosyl-1,2 dipalmitoylglycerol  (cytosol)

90. L-Aspartate:ammonia ligase (ADP-forming), EC 6.3.1.4
   ATP + NH3 + L-Aspartate → L-Asparagine + ADP + Phosphate + H+  (cytosol)

91. Sodium Pump, EC 3.6.3.9, 7.2.2.l
   2 K+ [extracellular] + 3 Na+ [extracellular] + H2O [extracellular] + ATP [cytosol] ⇌ 2 K+ [cytosol] + 3 Na+ [cytosol] + ADP [cytosol] + Phosphate [cytosol] + H+ [cytosol]

92. CDP-Diacylglycerol pyrophostatase (n-C16:0), EC 3.6.1.26
   CDP-1,2-dihexadecanoylglycerol + H2O ⇌ 1,2-dihexadecanoyl-sn-glycerol 3-phosphate + CMP + H+  (cytosol)

93. diacylglycerol kinase (n-C16:0), EC 2.7.1.107
   ATP + 1,2-Diacyl-sn-glycerol dihexadecanoyl ⇌ ADP + 1,2-dihexadecanoyl-sn-glycerol 3-phosphate  (cytosol)

94. DNA replication
   dATP + 0.5 dCTP + TTP + 0.5 dGTP + 4 ATP + H2O → DNA replication + 4 ADP + 4 Phosphate + PPi  (cytosol)

95. Cofactor Pool
   0.005 Ca2+ + 0.005 BIOT + 0.005 PAN + 0.005 Pyridoxol + 0.005 Folate + 0.005 Nicotinamide + 0.005 ABEE + 0.005 Riboflavin + 0.005 Thiamin + 0.005 Co2+ + 0.005 Mn2+ + 0.005 Mg + 0.005 Na+ + 0.005 Fe2+ + 0.005 K+ + 0.005 Cl- + 0.005 Acetyl-CoA + 0.0005 CoA + 0.0005 FAD + 0.005 NAD + 0.005 NADH + 0.005 NADP + 0.005 NADPH + 0.005 ATP + 0.005 ADP + 0.5 Phosphate + 0.005 PPi + 0.005 GTP + 0.005 GDP → Cofactor Pool  (cytosol)

96. myristoyl-UDP-glucosyltransferase (monoglucosyl)
   1,2-Diacyl-sn-glycerol ditetradecanoyl + UDP-glucose ⇌ UDP + Monoglucosyl-1,2 dimyristoylglycerol  (cytosol)

97. myristoyl-UDP-glucosyltransferase (diglucosyl)
   Monoglucosyl-1,2 dimyristoylglycerol + UDP-glucose ⇌ Diglucosyl-1,2 dimyristoylglycerol + UDP  (cytosol)

98. RNA transcription
   0.5 CTP + 0.5 UTP + 2 ATP + 0.5 GTP + H2O → RNA transcription + 2 ADP + 2 Phosphate + PPi  (cytosol)